workspaceTestingODEs30thAug (franciscozorrilla/Chalmers-iGEM2018), a genome-scale metabolic model of an organism or community that the file does not name: subsystems with one or two reactions
The model file names no subsystems; reactions are grouped by the subsystem or pathway that their identifiers have in BiGG, VMH, KEGG or MetaCyc, so a group may be only a fragment of its pathway.

Arginine and proline metabolism
- 4-Aminobutanoate + 2-Oxoglutarate ⇌ L-Glutamate + Succinic semialdehyde in the c_msi. 4 aminobutyrate transaminase, no gene assigned.
- Acetyl-CoA + L-Glutamate ⇌ N-Acetyl-L-glutamate + CoA in the c_msi. N acetylglutamate synthase, no gene assigned.

Metabolic pathways
- Adenosyl cobinamide phosphate + GTP ⇌ Adenosine-GDP-cobinamide + Diphosphate in the c_msi. Adenosyl cobinamide phosphate guanyltransferase, no gene assigned.
- ADP + Phosphate + Propanoyl-CoA ⇌ ATP + CoA + Propionate (n-C3:0) in the c_msi. acetate CoA ligase ADP forming, no gene assigned.

Propanoate metabolism
- N-Acetyl-L-glutamate + ATP ⇌ N-Acetyl-L-glutamyl 5-phosphate + ADP in the c_msi. acetylglutamate_kinase, no gene assigned.

Lysine biosynthesis
- LL-2,6-Diaminoheptanedioate ⇌ meso-2,6-Diaminoheptanedioate in the c_msi. LL-2,6-Diaminoheptanedioate 2-epimerase, no gene assigned.
- 2-Oxoglutarate + LL-2,6-Diaminoheptanedioate ⇌ L-Glutamate + H2O + 2,3,4,5-Tetrahydrodipicolinate in the c_msi. LL-2,6-diaminoheptanedioate:2-oxoglutarate aminotransferase, no gene assigned.

Histidine metabolism
- H2O + 1-(5-Phospho-D-ribosyl)-ATP ⇌ Diphosphate + 1-(5-Phosphoribosyl)-AMP in the c_msi. Phosphoribosyl-ATP pyrophosphohydrolase, no gene assigned.
- Diphosphate + 1-(5-Phospho-D-ribosyl)-ATP ⇌ ATP + 5-Phospho-alpha-D-ribose 1-diphosphate in the c_msi. 1-(5-phospho-D-ribosyl)-ATP:diphosphate phospho-alpha-D-ribosyl-transferase, no gene assigned.

Cysteine and methionine metabolism
- L-Homocysteine + 5-Methyltetrahydrofolate ⇌ L-Methionine + 5,6,7,8-Tetrahydrofolate in the c_msi. Cysteine and methionine metabolism, no gene assigned.

Phenylalanine, tyrosine and tryptophan biosynthesis
- N-(5-Phospho-D-ribosyl)anthranilate ⇌ 1-(2-Carboxyphenylamino)-1-deoxy-D-ribulose 5-phosphate in the c_msi. N-(5-Phospho-beta-D-ribosyl)anthranilate ketol-isomerase, no gene assigned.

Pyrimidine metabolism
- ATP + dTMP ⇌ ADP + dTDP in the c_msi. ATP:dTMP phosphotransferase, no gene assigned.

Biomass
- 0.5621 L-Alanine + 0.3237 L-Arginine + 0.2638 L-Asparagine + 0.2638 L-Aspartate + 50.2 ATP + 0.1379 CTP + 0.1002 L-Cysteine + 0.0331 dATP + 0.0215 dCTP + 0.0215 dGTP + 0.0331 dTTP + 0.288 L-Glutamine + 0.288 L-Glutamate + 0.6704 Glycine + 0.2222 GTP + 50.2 H2O + 0.25 L-Histidine + 0.3179 L-Isoleucine + 0.493 L-Leucine + 0.3755 L-Lysine + 0.1682 L-Methionine + 0.2027 L-Phenylalanine + 0.2419 L-Proline + 0.2361 L-Serine + 0.2776 L-Threonine + 0.0622 L-Tryptophan + 0.1509 L-Tyrosine + 0.1489 UTP + 0.4631 L-Valine + 0.0154 Glycogen ⇌ 50.2 ADP + 50.2 Phosphate + Biomass_msi in the c_msi. Biomass_msi, no gene assigned.

Cofactor and Prosthetic Group Biosynthesis
- ATP + 6-hydroxymethyl dihydropterin ⇌ AMP + 6-hydroxymethyl-dihydropterin pyrophosphate in the c_msi. 6-hydroxymethyl-dihydropterin pyrophosphokinase (EC 2.7.6.3), no gene assigned.
- H2O + Dihydroneopterin monophosphate ⇌ Phosphate + Dihydroneopterin in the c_msi. Dihydroneopterin monophosphate dephosphorylase (EC 3.6.1, 3.6.1.-), no gene assigned.

Folate Metabolism
- 2-Amino-4-hydroxy-6-(erythro-1,2,3-trihydroxypropyl)dihydropteridine triphosphate + 3 H2O ⇌ 3 Phosphate + Dihydroneopterin in the c_msi. alkaline phosphatase (Dihydroneopterin) (EC 3.1.3.1), no gene assigned.
- Dihydroneopterin ⇌ Glycolaldehyde + 6-hydroxymethyl-dihydropterin pyrophosphate in the c_msi. dihydroneopterin aldolase, no gene assigned.

Nucleotide Salvage Pathway
- Adenine + alpha-D-Ribose 1-phosphate ⇌ Adenosine + Phosphate in the c_msi. purine-nucleoside phosphorylase (Adenosine) (EC 2.4.2.1), no gene assigned.

Nicotinate and nicotinamide metabolism
- NAD+ + NADPH ⇌ NADH + NADP+ in the c_msi. NADPH:NAD+ oxidoreductase, no gene assigned.